GDP-mannose biosynthesis in an organism or community that the file does not name
Subsystem of C_beijerinckii_791 (DriesClose/Validation-PaRMMoSaHN), a genome-scale metabolic model of an organism or community that the file does not name. It holds 8 reactions and 4 genes.

1. D-glucose-6-phosphate aldose-ketose-isomerase, EC 5.3.1.9
   D-glucose-6-phosphate <=> D-fructose-6-phosphate  (cytosol)
   Genes: HFBJIN_01820

2. D-mannose-6-phosphate aldose-ketose-isomerase, EC 5.3.1.8
   D-mannose-6-phosphate <=> D-fructose-6-phosphate  (cytosol)
   Genes: HFBJIN_05420

3. beta-D-Glucose 6-phosphate ketol-isomerase, EC 5.3.1.9
   beta-D-Glucose 6-phosphate <=> D-fructose-6-phosphate  (cytosol)
   Genes: HFBJIN_01820

4. D-Mannose 6-phosphate 1,6-phosphomutase, EC 5.4.2.8, 2.7.5.7
   D-mannose-6-phosphate <=> D-Mannose1-phosphate  (cytosol)
   Genes: HFBJIN_05355

5. GTP:alpha-D-mannose-1-phosphate guanylyltransferase, EC 2.7.7.13
   GTP + D-Mannose1-phosphate => PPi + GDP-mannose  (cytosol)
   Genes: HFBJIN_01705

6. alpha-D-Glucose 6-phosphate ketol-isomerase, EC 5.3.1.9
   D-glucose-6-phosphate <=> beta-D-Glucose 6-phosphate  (cytosol)
   Genes: HFBJIN_01820

7. D-mannose-6-phosphate aldose-ketose-isomerase, EC 5.3.1.8
   D-mannose-6-phosphate <=> 6-O-phosphonato-beta-D-fructofuranose  (cytosol)
   Genes: HFBJIN_05420

8. alpha-D-Glucose 6-phosphate ketol-isomerase, EC 5.3.1.9
   6-O-phosphonato-alpha-D-glucopyranose <=> 6-O-phosphonato-beta-D-fructofuranose  (cytosol)
   Genes: HFBJIN_01820